A KEGG organism pathway
Organism: Rissa tridactyla (black-legged kittiwake) (Eukaryotes > Animals > Birds > other Neoaves)
The steps and any description are KEGG's general ones. This genome's genes are matched to them by orthology.

Reaction sequence 1:
1. Glycerone phosphate <=> D-Glyceraldehyde 3-phosphate. D-Glyceraldehyde 3-phosphate <=> Glycerone phosphate (R01015, EC 5.3.1.1). Catalysed by triosephosphate isomerase (TIM): TPI1 (128904223).
2. D-Glyceraldehyde 3-phosphate <=> 3-Phospho-D-glyceroyl phosphate. D-Glyceraldehyde 3-phosphate + Orthophosphate + NAD+ <=> 3-Phospho-D-glyceroyl phosphate + NADH + H+ (R01061, EC 1.2.1.12). Catalysed by glyceraldehyde 3-phosphate dehydrogenase (phosphorylating): GAPDH (128904408).
3. 3-Phospho-D-glyceroyl phosphate <=> 3-Phospho-D-glycerate. ATP + 3-Phospho-D-glycerate <=> ADP + 3-Phospho-D-glyceroyl phosphate (R01512, EC 2.7.2.3). Catalysed by phosphoglycerate kinase: PGK1 (128914913).
4. 3-Phospho-D-glycerate <=> 2-Phospho-D-glycerate. 2-Phospho-D-glycerate <=> 3-Phospho-D-glycerate (R01518, EC 5.4.2.11). Catalysed by 2,3-bisphosphoglycerate-dependent phosphoglycerate mutase: PGAM1 (128910863).
5. 2-Phospho-D-glycerate <=> Phosphoenolpyruvate. 2-Phospho-D-glycerate <=> Phosphoenolpyruvate + H2O (R00658, EC 4.2.1.11). Catalysed by enolase 1/2/3: ENO2 (128904219), ENO1 (128918268); enolase 4: ENO4 (128911603).
6. Phosphoenolpyruvate => Pyruvate. ATP + Pyruvate <=> ADP + Phosphoenolpyruvate (R00200, EC 2.7.1.40). Catalysed by pyruvate kinase: PKM (128915010).

Reaction sequence 2:
1. Ammonia => Carbamoyl phosphate. 2 ATP + Ammonia + CO2 + H2O <=> 2 ADP + Orthophosphate + Carbamoyl phosphate (R00149, EC 6.3.4.16). Catalysed by carbamoyl-phosphate synthase (ammonia): CPS1 (128912324).
2. Carbamoyl phosphate + L-Ornithine => L-Citrulline. Carbamoyl phosphate + L-Ornithine <=> Orthophosphate + L-Citrulline (R01398, EC 2.1.3.3). Catalysed by ornithine carbamoyltransferase: OTC (128902283).
3. L-Citrulline + L-Aspartate => N-(L-Arginino)succinate. ATP + L-Citrulline + L-Aspartate <=> AMP + Diphosphate + N-(L-Arginino)succinate (R01954, EC 6.3.4.5). Catalysed by argininosuccinate synthase: ASS1 (128917692).
4. N-(L-Arginino)succinate => L-Arginine + Fumarate. N-(L-Arginino)succinate <=> Fumarate + L-Arginine (R01086, EC 4.3.2.1). Catalysed by argininosuccinate lyase: 128912357, 128912359.
5. L-Arginine => L-Ornithine + Urea. L-Arginine + H2O <=> L-Ornithine + Urea (R00551, EC 3.5.3.1). Catalysed by arginase: ARG2 (128908480).

Reaction sequence 3:
1. D-Fructose 6-phosphate + D-Glyceraldehyde 3-phosphate <=> D-Erythrose 4-phosphate + D-Xylulose 5-phosphate (R01067, EC 2.2.1.1). Catalysed by transketolase: TKT (128915898).
2. D-Erythrose 4-phosphate + D-Fructose 6-phosphate <=> Sedoheptulose 7-phosphate + D-Glyceraldehyde 3-phosphate. Sedoheptulose 7-phosphate + D-Glyceraldehyde 3-phosphate <=> D-Erythrose 4-phosphate + D-Fructose 6-phosphate (R08575, EC 2.2.1.2). Catalysed by transaldolase: TALDO1 (128908476).
3. Sedoheptulose 7-phosphate + D-Glyceraldehyde 3-phosphate <=> D-Ribose 5-phosphate + D-Xylulose 5-phosphate (R01641, EC 2.2.1.1). Catalysed by transketolase: TKT.
4. D-Xylulose 5-phosphate <=> D-Ribulose 5-phosphate. D-Ribulose 5-phosphate <=> D-Xylulose 5-phosphate (R01529, EC 5.1.3.1). Catalysed by ribulose-phosphate 3-epimerase: RPE (128913156).
5. D-Ribulose 5-phosphate <=> D-Ribose 5-phosphate. D-Ribose 5-phosphate <=> D-Ribulose 5-phosphate (R01056, EC 5.3.1.6). Catalysed by ribose 5-phosphate isomerase A: RPIA (128910071).

Reaction sequence 4:
1. Oxaloacetate + Acetyl-CoA => Citrate. Citrate + CoA <=> Acetyl-CoA + H2O + Oxaloacetate (R00351, EC 2.3.3.1). Catalysed by citrate synthase: CS (128903209).
2. Citrate => Isocitrate. Citrate <=> cis-Aconitate + H2O (R01325, EC 4.2.1.3). Catalysed by aconitate hydratase: ACO1 (128902315), ACO2 (128906859). Then: Isocitrate <=> cis-Aconitate + H2O (R01900, EC 4.2.1.3). Catalysed by aconitate hydratase: ACO1, ACO2. Alternatively: Citrate <=> Isocitrate (R01324, EC 4.2.1.3). Catalysed by aconitate hydratase: ACO1, ACO2.
3. Isocitrate => 2-Oxoglutarate. Isocitrate + NADP+ <=> Oxalosuccinate + NADPH + H+ (R01899, EC 1.1.1.42). Catalysed by isocitrate dehydrogenase: IDH1 (128912838), IDH2 (128915068). Then: Oxalosuccinate <=> 2-Oxoglutarate + CO2 (R00268, EC 1.1.1.42). Catalysed by isocitrate dehydrogenase: IDH1, IDH2. Alternatively: Isocitrate + NADP+ <=> 2-Oxoglutarate + CO2 + NADPH + H+ (R00267, EC 1.1.1.42). Catalysed by isocitrate dehydrogenase: IDH1, IDH2. Alternatively: Isocitrate + NAD+ <=> 2-Oxoglutarate + CO2 + NADH + H+ (R00709, EC 1.1.1.41). Catalysed by isocitrate dehydrogenase (NAD+): IDH3G (128903164), IDH3B (128909740), IDH3A (128914454).

Reaction sequence 5:
1. 3-Phospho-D-glycerate <=> 3-Phosphonooxypyruvate. 3-Phospho-D-glycerate + NAD+ <=> 3-Phosphonooxypyruvate + NADH + H+ (R01513, EC 1.1.1.95). Catalysed by D-3-phosphoglycerate dehydrogenase / 2-oxoglutarate reductase: PHGDH (128914366).
2. 3-Phosphonooxypyruvate <=> O-Phospho-L-serine. O-Phospho-L-serine + 2-Oxoglutarate <=> 3-Phosphonooxypyruvate + L-Glutamate (R04173, EC 2.6.1.52). Catalysed by phosphoserine aminotransferase: PSAT1 (128902837).
3. O-Phospho-L-serine => L-Serine. O-Phospho-L-serine + H2O <=> L-Serine + Orthophosphate (R00582, EC 3.1.3.3). Catalysed by phosphoserine phosphatase: PSPH (128912960).

Reaction sequence 6:
1. L-Glutamate => L-Glutamyl 5-phosphate. ATP + L-Glutamate <=> ADP + L-Glutamyl 5-phosphate (R00239, EC 2.7.2.11). Catalysed by delta-1-pyrroline-5-carboxylate synthetase: ALDH18A1 (128911231).
2. L-Glutamyl 5-phosphate => L-Glutamate 5-semialdehyde. L-Glutamate 5-semialdehyde + Orthophosphate + NADP+ <=> L-Glutamyl 5-phosphate + NADPH + H+ (R03313, EC 1.2.1.41). Catalysed by delta-1-pyrroline-5-carboxylate synthetase: ALDH18A1.
3. L-Glutamate 5-semialdehyde => (S)-1-Pyrroline-5-carboxylate. L-Glutamate 5-semialdehyde <=> (S)-1-Pyrroline-5-carboxylate + H2O (R03314). Non-enzymatic.
4. (S)-1-Pyrroline-5-carboxylate => L-Proline. L-Proline + NADP+ <=> (S)-1-Pyrroline-5-carboxylate + NADPH + H+ (R01251, EC 1.5.1.2). Catalysed by pyrroline-5-carboxylate reductase: PYCR3 (128905779), PYCR1 (128918028).

Reaction sequence 7:
1. L-Serine + L-Homocysteine => L-Cystathionine. L-Serine + L-Homocysteine <=> L-Cystathionine + H2O (R01290, EC 4.2.1.22). Catalysed by cystathionine beta-synthase: 128903858, 128905615.
2. L-Cystathionine => L-Cysteine. L-Cystathionine + H2O <=> L-Cysteine + Ammonia + 2-Oxobutanoate (R01001, EC 4.4.1.1). Catalysed by cystathionine gamma-lyase: CTH (128913871).

Further reactions:
3-Methyl-2-oxobutanoic acid <=> L-Valine. L-Valine + 2-Oxoglutarate <=> 3-Methyl-2-oxobutanoic acid + L-Glutamate (R01214, EC 2.6.1.42). Catalysed by branched-chain amino acid aminotransferase: 128903231, BCAT1 (128916559).
(S)-3-Methyl-2-oxopentanoic acid <=> L-Isoleucine. L-Isoleucine + 2-Oxoglutarate <=> (S)-3-Methyl-2-oxopentanoic acid + L-Glutamate (R02199, EC 2.6.1.42). Catalysed by branched-chain amino acid aminotransferase: 128903231, BCAT1.
L-Homocysteine => L-Methionine. 5-Methyltetrahydrofolate + L-Homocysteine <=> Tetrahydrofolate + L-Methionine (R00946, EC 2.1.1.13). Catalysed by 5-methyltetrahydrofolate--homocysteine methyltransferase: MTR (128906980).
L-Threonine => 2-Oxobutanoate. L-Threonine <=> 2-Oxobutanoate + Ammonia (R00996, EC 4.3.1.19). Catalysed by threonine dehydratase: 128911421; L-serine/L-threonine ammonia-lyase: SDSL (128917118).
L-Methionine => S-Adenosyl-L-methionine. Orthophosphate + Diphosphate + S-Adenosyl-L-methionine <=> ATP + L-Methionine + H2O (R00177, EC 2.5.1.6). Catalysed by S-adenosylmethionine synthetase: MAT2A (128900047), 128902995, MAT1A (128910885), MAT2B (128916067).
N-Acetylornithine => L-Ornithine. N-Acetylornithine + H2O <=> Acetate + L-Ornithine (R00669, EC 3.5.1.14). Catalysed by aminoacylase: ACY1 (128915763).
D-Fructose 6-phosphate <=> D-Fructose 1,6-bisphosphate. ATP + D-Fructose 6-phosphate <=> ADP + D-Fructose 1,6-bisphosphate (R00756, EC 2.7.1.11). Catalysed by 6-phosphofructokinase 1: PFKM (128901309), PFKP (128905705), PFKL (128911759).
D-Fructose 1,6-bisphosphate <=> D-Glyceraldehyde 3-phosphate. D-Fructose 1,6-bisphosphate <=> Glycerone phosphate + D-Glyceraldehyde 3-phosphate (R01068, EC 4.1.2.13). Catalysed by fructose-bisphosphate aldolase, class I: ALDOB (128902412), ALDOC (128912917).
Phenylpyruvate => L-Phenylalanine. L-Phenylalanine + 2-Oxoglutarate <=> Phenylpyruvate + L-Glutamate (R00694, EC 2.6.1.1). Catalysed by aspartate aminotransferase, cytoplasmic: GOT1 (128911685); aspartate aminotransferase, mitochondrial: GOT2 (128909043).
3-(4-Hydroxyphenyl)pyruvate => L-Tyrosine. L-Tyrosine + 2-Oxoglutarate <=> 3-(4-Hydroxyphenyl)pyruvate + L-Glutamate (R00734, EC 2.6.1.1). Catalysed by aspartate aminotransferase, cytoplasmic: GOT1; aspartate aminotransferase, mitochondrial: GOT2.
D-Ribose 5-phosphate => 5-Phospho-alpha-D-ribose 1-diphosphate. ATP + D-Ribose 5-phosphate <=> AMP + 5-Phospho-alpha-D-ribose 1-diphosphate (R01049, EC 2.7.6.1). Catalysed by ribose-phosphate pyrophosphokinase: PRPS2 (128904568), PRPS1 (128914838).
Pyruvate => Oxaloacetate. ATP + Pyruvate + HCO3- <=> ADP + Orthophosphate + Oxaloacetate (R00344, EC 6.4.1.1). Catalysed by pyruvate carboxylase: PC (128901821).
L-Aspartate <=> Oxaloacetate. L-Aspartate + 2-Oxoglutarate <=> Oxaloacetate + L-Glutamate (R00355, EC 2.6.1.1). Catalysed by aspartate aminotransferase, cytoplasmic: GOT1; aspartate aminotransferase, mitochondrial: GOT2.
L-Aspartate => L-Asparagine. ATP + L-Aspartate + L-Glutamine + H2O <=> AMP + Diphosphate + L-Asparagine + L-Glutamate (R00578, EC 6.3.5.4). Catalysed by asparagine synthase (glutamine-hydrolysing): ASNS (128905959).
L-Glutamate => L-Glutamine. ATP + L-Glutamate + Ammonia <=> ADP + Orthophosphate + L-Glutamine (R00253, EC 6.3.1.2). Catalysed by glutamine synthetase: GLUL (128913780), 128917699.
L-Threonine <=> Glycine. L-Threonine <=> Glycine + Acetaldehyde (R00751, EC 4.1.2.48). Catalysed by threonine aldolase: 128918121.
Glycine <=> L-Serine. 5,10-Methylenetetrahydrofolate + Glycine + H2O <=> Tetrahydrofolate + L-Serine (R00945, EC 2.1.2.1). Catalysed by glycine hydroxymethyltransferase: SHMT2 (128901328), SHMT1 (128913609).
L-Serine => Pyruvate. L-Serine <=> Pyruvate + Ammonia (R00220, EC 4.3.1.17, 4.3.1.19). Catalysed by threonine dehydratase: 128911421; L-serine/L-threonine ammonia-lyase: SDSL.
2-Oxoglutarate <=> L-Glutamate. L-Alanine + 2-Oxoglutarate <=> Pyruvate + L-Glutamate (R00258, EC 2.6.1.2). Catalysed by alanine transaminase: 128903606, 128903610, GPT2 (128908824).
(S)-1-Pyrroline-5-carboxylate => L-Proline. L-Proline + NAD+ <=> (S)-1-Pyrroline-5-carboxylate + NADH + H+ (R01248, EC 1.5.1.2). Catalysed by pyrroline-5-carboxylate reductase: PYCR3, PYCR1.
L-Phenylalanine => L-Tyrosine. Tetrahydrobiopterin + L-Phenylalanine + Oxygen <=> Dihydrobiopterin + L-Tyrosine + H2O (R01795, EC 1.14.16.1). Catalysed by phenylalanine-4-hydroxylase: PAH (128906641).
L-Leucine <=> 4-Methyl-2-oxopentanoate. L-Leucine + 2-Oxoglutarate <=> 4-Methyl-2-oxopentanoate + L-Glutamate (R01090, EC 2.6.1.42). Catalysed by branched-chain amino acid aminotransferase: 128903231, BCAT1.

This pathway is Biosynthesis of amino acids - Rissa tridactyla (black-legged kittiwake).
KEGG pathway rtd01230
Class: Pathway map

This map presents a modular architecture of the biosynthesis pathways of twenty amino acids, which may be viewed as consisting of the core part and its extensions. The core part is the KEGG module for conversion of three-carbon compounds from glyceraldehyde-3P to pyruvate, together with the pathways around serine and glycine. This KEGG module is the most conserved one in the KEGG MODULE database and is found in almost all the completely sequenced genomes. The extensions are the pathways containing the reaction modules RM001, RM033, RM032, and RM002 for biosynthesis of branched-chain amino acids (left) and basic amino acids (bottom), and the pathways for biosynthesis of histidine and aromatic amino acids (top right). It is interesting to note that the so-called essential amino acids that cannot be synthesized in human and other organisms generally appear in these extensions. Furthermore, the bottom extension of basic amino acids appears to be most divergent containing multiple pathways for lysine biosynthesis and multiple gene sets for arginine biosynthesis.

Modules complete in this genome:
Serine biosynthesis, glycerate-3P => serine (M00020)
Urea cycle (M00029)
Cysteine biosynthesis, homocysteine + serine => cysteine (M00338)
Citrate cycle, first carbon oxidation, oxaloacetate => 2-oxoglutarate (M00010)
Glycolysis, core module involving three-carbon compounds (M00002)
PRPP biosynthesis, ribose-5P => PRPP (M00005)
Pentose phosphate pathway, non-oxidative phase, fructose-6P => ribose-5P (M00007)
Proline biosynthesis, glutamate => proline (M00015)
Arginine biosynthesis, ornithine => arginine (M00844)
